Transport, Outer Membrane in Yoonia vestfoldensis
Subsystem of Yoonia_vestfoldensis (zimmermann-kogadeeva-group/Practical_Metabolic_modelling), a genome-scale metabolic model of Yoonia vestfoldensis. It holds 65 reactions and 8 genes.
The model file names no subsystems; reactions are grouped by the subsystem or pathway that their identifiers have in BiGG, VMH, KEGG or MetaCyc, so a group may be only a fragment of its pathway.

reaction | equation | compartment | EC | gene rule | PMID
DHCINM transport via diffusion  extracellular to periplasm | 3,4-Dihydroxy-trans-cinnamate [extracellular space] <=> 3,4-Dihydroxy-trans-cinnamate [periplasm] | several | - | - | -
3-methylbutanoic acid transport via diffusion (extracellular to periplasm) | 3-Methylbutanoic acid [extracellular space] <=> 3-Methylbutanoic acid [periplasm] | several | - | 314232_SAMN02436109_GCA_000152785_01658 or 314232_SAMN02436109_GCA_000152785_02803 | -
6 acetylthiohexanoic acid transport via diffusion  extracellular to periplasm | 6 acetylthiohexanoic acid [extracellular space] => 6 acetylthiohexanoic acid [periplasm] | several | - | - | -
L Alaninylhistidine transport via diffusion  extracellular to periplasm | L alaninylhistidine [extracellular space] <=> L alaninylhistidine [periplasm] | several | - | - | -
L Alaninylleucine transport via diffusion  extracellular to periplasm | L alaninylleucine [extracellular space] <=> L alaninylleucine [periplasm] | several | - | - | -
L Alaninylthreonine transport via diffusion  extracellular to periplasm | L alaninylthreonine [extracellular space] <=> L alaninylthreonine [periplasm] | several | - | - | -
L Alaninyltryptophan transport via diffusion  extracellular to periplasm | L alaninyltryptophan [extracellular space] <=> L alaninyltryptophan [periplasm] | several | - | - | -
Arsenate transporter (extracellular to periplasm) | Arsenate [extracellular space] <=> Arsenate [periplasm] | several | - | 314232_SAMN02436109_GCA_000152785_01658 or 314232_SAMN02436109_GCA_000152785_02803 | -
Beta alanyl L alanine transport via diffusion  extracellular to periplasm | Beta alanylL alanine [extracellular space] <=> Beta alanylL alanine [periplasm] | several | - | - | -
Beta alanyl beta alanine transport via diffusion  extracellular to periplasm | Beta alanyl beta alanine [extracellular space] <=> Beta alanyl beta alanine [periplasm] | several | - | - | -
Beta alanyl L glycine transport via diffusion  extracellular to periplasm | Beta alanylL glycine [extracellular space] <=> Beta alanylL glycine [periplasm] | several | - | - | -
L Histidinylglycine transport via diffusion  extracellular to periplasm | Beta alanylL leucine [extracellular space] <=> Beta alanylL leucine [periplasm] | several | - | - | -
Beta Alaninamide transport via diffusion  extracellular to periplasm | Beta Alaninamide [extracellular space] <=> Beta Alaninamide [periplasm] | several | - | - | -
Benzoate transport via diffusion (extracellular to periplasm) | Benzoate [extracellular space] <=> Benzoate [periplasm] | several | - | 314232_SAMN02436109_GCA_000152785_01658 or 314232_SAMN02436109_GCA_000152785_02803 | -
L Carnosine transport via diffusion  extracellular to periplasm | L-Carnosine [extracellular space] <=> L-Carnosine [periplasm] | several | - | - | -
Cellulose export system | Cellulose (n=4 repeating units) [periplasm] => Cellulose (n=4 repeating units) [extracellular space] | several | - | - | -
CHOLS LPAREN ex RPAREN | Choline sulfate [extracellular space] <=> Choline sulfate [periplasm] | several | - | - | -
Cinnamic acid transport  diffusion  extra organism | Trans-Cinnamate [extracellular space] <=> Trans-Cinnamate [periplasm] | several | - | - | -
Co transport via diffusion (extracellular to periplasm) | Carbon monoxide [extracellular space] <=> Carbon monoxide [periplasm] | several | - | none (spontaneous) | -
Creatine transport via diffusion  extracellular to periplasm | Creatine cytosol [extracellular space] <=> Creatine cytosol [periplasm] | several | - | - | -
Cupper transport via ton system  extracellular | Copper [extracellular space] + H+ [periplasm] => Copper [periplasm] + H+ [cytosol] | several | - | 314232_SAMN02436109_GCA_000152785_01253 and 314232_SAMN02436109_GCA_000152785_01679 | -
Dimethylglycine transport via diffusion  extracellular to periplasm | N,N-Dimethylglycine [extracellular space] <=> N,N-Dimethylglycine [periplasm] | several | - | - | -
D valine transport via diffusion  extracellular to periplasm | D Valine [extracellular space] <=> D Valine [periplasm] | several | - | - | -
L ectoine transport via diffusion  extracellular to periplasm | L Ectoine [extracellular space] <=> L Ectoine [periplasm] | several | - | - | -
Ferric-dicitrate transport via ton system (extracellular) | Fe(III)dicitrate [extracellular space] + H+ [periplasm] => Fe(III)dicitrate [periplasm] + H+ [cytosol] | several | - | (314232_SAMN02436109_GCA_000152785_01253 and 314232_SAMN02436109_GCA_000152785_01679) or (314232_SAMN02436109_GCA_000152785_01678 and 314232_SAMN02436109_GCA_000152785_01679) | -
Fe-enterobactin transport via ton system (extracellular) | Fe-enterobactin [extracellular space] + H+ [periplasm] => Fe-enterobactin [periplasm] + H+ [cytosol] | several | - | (314232_SAMN02436109_GCA_000152785_01253 and 314232_SAMN02436109_GCA_000152785_01679) or (314232_SAMN02436109_GCA_000152785_01678 and 314232_SAMN02436109_GCA_000152785_01679) | -
Ferulate transport via diffusion  extracellular to periplasm | Ferulate [extracellular space] <=> Ferulate [periplasm] | several | - | - | -
L Glycinylglutamine transport via diffusion  extracellular to periplasm | L glycinylglutamine [extracellular space] <=> L glycinylglutamine [periplasm] | several | - | - | -
L Histidinylglycine transport via diffusion  extracellular to periplasm | L glycinylglutamate [extracellular space] <=> L glycinylglutamate [periplasm] | several | - | - | -
L Glycinylglycine transport via diffusion  extracellular to periplasm | Glycylglycine [extracellular space] <=> Glycylglycine [periplasm] | several | - | - | -
L Glycinylmethionine transport via diffusion  extracellular to periplasm | L Glycinylmethionine [extracellular space] <=> L Glycinylmethionine [periplasm] | several | - | - | -
L GlyPhe transport via diffusion  extracellular to periplasm | Glycylphenylalanine [extracellular space] <=> Glycylphenylalanine [periplasm] | several | - | - | -
L Glycinylserine transport via diffusion  extracellular to periplasm | L glycinylserine [extracellular space] <=> L glycinylserine [periplasm] | several | - | - | -
Guanine transport via diffusion (extracellular to periplasm) | Guanine [extracellular space] <=> Guanine [periplasm] | several | - | 314232_SAMN02436109_GCA_000152785_01658 or 314232_SAMN02436109_GCA_000152785_02803 | -
S 3 Hydroxyacetylthio acid transport diffusion C40  extracellularperiplasm | 3 Hydroxy 4 acetylthiobutanoic acid [periplasm] <=> 3 Hydroxy 4 acetylthiobutanoic acid [extracellular space] | several | - | - | -
Bicarbonate transport via diffusion (extracellular to periplasm) | Bicarbonate [extracellular space] <=> Bicarbonate [periplasm] | several | - | - | -
L Histidinylglycine transport via diffusion  extracellular to periplasm | L histidinylglycine [extracellular space] <=> L histidinylglycine [periplasm] | several | - | - | -
L Histidinylhistidine transport via diffusion  extracellular to periplasm | L histidinylhistidine [extracellular space] <=> L histidinylhistidine [periplasm] | several | - | - | -
Heptanoate transport via diffusion  extracellular to periplasm | Heptanoate [extracellular space] => Heptanoate [periplasm] | several | - | - | -
Indole 3 acetate transport  exterior | Indole 3 acetate [periplasm] <=> Indole 3 acetate [extracellular space] | several | - | - | -
L-cysteate transport via ABC system  (extracellular to periplasm) | L-Cysteate [extracellular space] <=> L-Cysteate [periplasm] | several | - | 314232_SAMN02436109_GCA_000152785_01658 or 314232_SAMN02436109_GCA_000152785_02803 | -
Leucylleucine transport via diffusion  extracellular to periplasm | Leucylleucine [extracellular space] <=> Leucylleucine [periplasm] | several | - | - | -
Linoleic acid  n C182  transport periplasm | Linoleic acid (all cis C18:2) n-6 [extracellular space] => Linoleic acid (all cis C18:2) n-6 [periplasm] | several | - | - | -
Maltohexaose transport via diffusion (extracellular to periplasm) irreversible | Maltohexaose [extracellular space] => Maltohexaose [periplasm] | several | - | - | -
Carbamoylputrescine transport via diffusion  extracellular to periplasm | N-Carbamoylputrescine [extracellular space] <=> N-Carbamoylputrescine [periplasm] | several | - | - | -
Nonanoate transport via diffusion  extracellular to periplasm | Nonanoate [extracellular space] => Nonanoate [periplasm] | several | - | - | -
Oxalate:Formate antiporter (extracellular to periplasm) | Oxalate [extracellular space] <=> Oxalate [periplasm] | several | - | 314232_SAMN02436109_GCA_000152785_01658 or 314232_SAMN02436109_GCA_000152785_02803 | -
Pentasulfonate transport via diffusion  extracellular to periplasm | Pentanesulfonate [extracellular space] <=> Pentanesulfonate [periplasm] | several | - | - | -
1  Phenyldecanoic acid transport via diffusion  extracellular to periplasm | 10 Phenyldecanoic acid [extracellular space] => 10 Phenyldecanoic acid [periplasm] | several | - | - | -
7 Phenylheptanoic acid transport via diffusion  extracellular to periplasm | 7 Phenylheptanoic acid [extracellular space] => 7 Phenylheptanoic acid [periplasm] | several | - | - | -
6 Phenylhexanoic transport via diffusion  extracellular to periplasm | 6 Phenylhexanoic acid [extracellular space] => 6 Phenylhexanoic acid [periplasm] | several | - | - | -
Heme ton dependend transport system  extracellular to periplasm | H+ [periplasm] + Protoheme [extracellular space] => H+ [cytosol] + Protoheme [periplasm] | several | - | 314232_SAMN02436109_GCA_000152785_01253 and 314232_SAMN02436109_GCA_000152785_01258 and 314232_SAMN02436109_GCA_000152785_01679 | -
9 Phenylnonanoic acid transport via diffusion  extracellular to periplasm | 9 Phenylnonanoic acid [extracellular space] => 9 Phenylnonanoic acid [periplasm] | several | - | - | -
8 Phenyloctanoic acid transport via diffusion  extracellular to periplasm | 8 Phenyloctanoic acid [extracellular space] => 8 Phenyloctanoic acid [periplasm] | several | - | - | -
5 Phenylvaleric acid transport via diffusion  extracellular to periplasm | 5 phenylvaleric acid [extracellular space] => 5 phenylvaleric acid [periplasm] | several | - | - | -
Propanol transport via diffusion (extracellular to periplasm) | 1-Propanol [extracellular space] <=> 1-Propanol [periplasm] | several | - | 314232_SAMN02436109_GCA_000152785_01658 or 314232_SAMN02436109_GCA_000152785_02803 | -
Pentanoate transport via diffusion (extracellular to periplasm) | Pentanoate [extracellular space] <=> Pentanoate [periplasm] | several | - | 314232_SAMN02436109_GCA_000152785_01658 or 314232_SAMN02436109_GCA_000152785_02803 | -
6E  Octadec 6 enoic acid transport via facilitated irreversible diffusion  extracellular to periplasm | Petroselaidic acid [extracellular space] => Petroselaidic acid [periplasm] | several | - | - | -
R 3 Hydroxyphenyl acid transport diffusion C90  extracellularperiplasm | 3 Hydroxy 9 phenylnonanoic acid [periplasm] <=> 3 Hydroxy 9 phenylnonanoic acid [extracellular space] | several | - | - | -
Salmochelin S4 Fe III transport via ton system extracellular | H+ [periplasm] + Salmochelin-S4-Fe-III [extracellular space] => H+ [cytosol] + Salmochelin-S4-Fe-III [periplasm] | several | - | 314232_SAMN02436109_GCA_000152785_01678 and 314232_SAMN02436109_GCA_000152785_01679 | -
Siroheme ton dependend transport system  extracellular to periplasm | H+ [periplasm] + Siroheme [extracellular space] => H+ [cytosol] + Siroheme [periplasm] | several | - | 314232_SAMN02436109_GCA_000152785_01253 and 314232_SAMN02436109_GCA_000152785_01258 and 314232_SAMN02436109_GCA_000152785_01679 | -
Toluene  outer membrane porin transport | Toluene [extracellular space] <=> Toluene [periplasm] | several | - | 314232_SAMN02436109_GCA_000152785_01658 or 314232_SAMN02436109_GCA_000152785_02803 | -
Vacenic acid  transport via  extracellular to periplasm | Vaccenic acid [extracellular space] => Vaccenic acid [periplasm] | several | - | - | -
Novobiocin transport via diffusion (extracellular to periplasm) | Novobiocin [extracellular space] <=> Novobiocin [periplasm] | several | - | none (spontaneous) | -
Novobiocin transport via TolC system | H+ [periplasm] + Novobiocin [periplasm] => H+ [cytosol] + Novobiocin [extracellular space] | several | - | 314232_SAMN02436109_GCA_000152785_02999 or (314232_SAMN02436109_GCA_000152785_02816 and 314232_SAMN02436109_GCA_000152785_02999) | -